One subsystem of AGORA 1.03 Atopobium minutum 10063974, a genome-scale metabolic model of Atopobium minutum 10063974: 10 reactions and 11 genes.

reaction | equation | compartment | EC | gene rule | PMID
aspartate kinase, irreversible | L-aspartate(1-) + ATP => 4-Phospho-L-aspartate + ADP | cytosol | - | 997872.3.peg.636 | -
aspartate-semialdehyde dehydrogenase | L-Aspartate 4-semialdehyde + NADP+ + phosphate <=> 4-Phospho-L-aspartate + H+ + NADPH | cytosol | 1.2.1.11 | 997872.3.peg.637 | -
choline dehydrogenase | Choline + NAD+ => betaine aldehyde + H+ + NADH | cytosol | 1.1.1, 1.1.1.1 | g.32451.CDS.1263 or g.32451.CDS.988 or g.32451.CDS.421 or g.32451.CDS.529 | -
glycine cleavage complex | S-Aminomethyldihydrolipoylprotein + 5,6,7,8-Tetrahydrofolate => Dihydrolipolprotein + 5,10-Methylenetetrahydrofolate + Ammonium | cytosol | 2.1.2.10 | g.32451.CDS.353 | -
homoserine dehydrogenase (NADH) | L-homoserine + NAD+ <=> L-Aspartate 4-semialdehyde + H+ + NADH | cytosol | - | 997872.3.peg.635 | -
homoserine dehydrogenase (NADPH) | L-homoserine + NADP+ <=> L-Aspartate 4-semialdehyde + H+ + NADPH | cytosol | 1.1.1.3 | 997872.3.peg.635 | -
homoserine kinase | ATP + L-homoserine => ADP + H+ + O-phosphonato-L-homoserine(2-) | cytosol | 2.7.1.39 | 997872.3.peg.633 | -
Threonine Synthase | H2O + O-phosphonato-L-homoserine(2-) => phosphate + L-threonine | cytosol | 4.2.3.1 | 997872.3.peg.634 | -
Threonine aldolase | L-threonine => acetaldehyde + Glycine | cytosol | - | 997872.3.peg.1108 | -
L-Threonine Deaminase | L-threonine => 2-Oxobutanoate + Ammonium | cytosol | 4.3.1.19 | - | -

Genes: 997872.3.peg.637, 997872.3.peg.636, g.32451.CDS.1263, g.32451.CDS.988, g.32451.CDS.421, g.32451.CDS.529, g.32451.CDS.353, 997872.3.peg.635, 997872.3.peg.633, 997872.3.peg.1108, 997872.3.peg.634

Subsystem: Glycine, serine, alanine, and threonine metabolism